# Cardiolipin Biosynthesis CL(16:0/16:1(11Z)/16:1(11Z)/20:0) (PW012467)

Organism: Saccharomyces cerevisiae S288C
Source: YMDB

## Reactions of these enzymes among the pathway's metabolites
1. PA(16:0/16:1(11Z)) + Hydrogen Ion + Cytidine triphosphate => Pyrophosphate + CDP-DG(16:0/16:1(11Z)); enzyme: Phosphatidate cytidylyltransferase (CDS1), Phosphatidate cytidylyltransferase, mitochondrial (TAM41)
2. CDP-DG(16:0/16:1(11Z)) + Glycerol 3-phosphate => PGP(16:0/16:1(11Z)) + Hydrogen Ion + Cytidine monophosphate; enzyme: CDP-diacylglycerol--glycerol-3-phosphate 3-phosphatidyltransferase (PGS1)
3. PGP(16:0/16:1(11Z)) + Water => Phosphate + PG(16:0/16:1(11Z)); enzyme: Phosphatidylglycerophosphatase GEP4, mitochondrial (GEP4)
4. PG(16:0/16:1(11Z)) + CDP-DG(16:1(11Z)/20:0) => Cytidine monophosphate + Hydrogen Ion + CL(16:0/16:1(11Z)/16:1(11Z)/20:0); enzyme: Cardiolipin synthase (CRD1)
5. CL(16:0/16:1(11Z)/16:1(11Z)/20:0) => 1-MLCL(0:0/16:0/16:0/16:0); enzyme: Cld1p (N1P9W4)
6. 2-MLCL(16:0/16:0/16:0/0:0) => CL(16:0/16:1(11Z)/16:1(11Z)/20:0); enzyme: Taz1p (N1NWI7)

## Proteins
Probable 1-acyl-sn-glycerol-3-phosphate acyltransferase (SLC1, YDL052C, P33333); Glycerol-3-phosphate O-acyltransferase 1 (GPT1, YBL011W, P32784); Glycerol-3-phosphate O-acyltransferase 2 (GPT2, YKR067W, P36148); Lysophospholipid acyltransferase (ALE1, YOR175C, Q08548); CDP-diacylglycerol--glycerol-3-phosphate 3-phosphatidyltransferase (PGS1, YCL004W, P25578); Phosphatidate cytidylyltransferase (CDS1, YBR029C, P38221); Cardiolipin synthase (CRD1, YDL142C, Q07560); Lipase 5 (TGL5, YOR081C, Q12043); Lipase 4 (TGL4, YKR089C, P36165); Phosphatidylglycerophosphatase GEP4, mitochondrial (GEP4, YHR100C, P38812); Taz1p (N1NWI7); Cld1p (N1P9W4); Mitochondrial distribution and morphology protein 35 (MDM35, YKL053C-A, O60200); Mitochondrial distribution and morphology protein 10 (MDM10, YAL010C, P18409); Maintenance of mitochondrial morphology protein 1 (MMM1, YLL006W, P41800); Mitochondrial distribution and morphology protein 34 (MDM34, YGL219C, P53083); Phosphatidate cytidylyltransferase, mitochondrial (TAM41, YGR046W, P53230); Protein UPS1, mitochondrial (UPS1, YLR193C, Q05776); Lysophosphatidic acid:oleoyl-CoA acyltransferase 1 (LOA1, YPR139C, Q06508); Mitochondrial distribution and morphology protein 12 (MDM12, YOL009C, Q92328)

## Metabolites
Coenzyme A; Glycerol 3-phosphate; Pyrophosphate; LPA(16:0/0:0); Cytidine triphosphate; Palmityl-CoA; Dihydroxyacetone phosphate; Cytidine monophosphate; NADPH; NADP; hexadec-2-enoyl-CoA; palmitoyl-CoA; hydron; water; phosphate; PA(16:0/16:1(9Z)); CL(16:0/16:1(11Z)/16:1(11Z)/20:0); 1-MLCL(0:0/16:0/16:0/16:0); 2-MLCL(16:0/16:0/16:0/0:0); CDP-DG(16:0/16:1(11Z)); CDP-DG(16:1(11Z)/20:0); PA(16:0/16:1(11Z)); PGP(16:0/16:1(11Z)); PG(16:0/16:1(11Z)); Glycerone phosphate